Cardiolipin Biosynthesis CL(i-13:0/i-15:0/a-13:0/i-12:0) (SMP0057886, PW058811)

Organism: Homo sapiens
Category: Disease

Description:
Cardiolipin (CL) is an important component of the inner mitochondrial membrane where it constitutes about 20% of the total lipid composition. It is essential for the optimal function of numerous enzymes that are involved in mitochondrial energy metabolism. (Wikipedia) Cardiolipin biosynthesis occurs mainly in the mitochondria, but there also exists an alternative synthesis route for CDP-diacylglycerol that takes place in the endoplasmic reticulum. This second route may supplement this pathway. All membrane-localized enzymes are coloured dark green in the image. First, dihydroxyacetone phosphate (or glycerone phosphate) from glycolysis is used by the cytosolic enzyme glycerol-3-phosphate dehydrogenase [NAD(+)] to synthesize sn-glycerol 3-phosphate. Second, the mitochondrial outer membrane enzyme glycerol-3-phosphate acyltransferase esterifies an acyl-group to the sn-1 position of sn-glycerol 3-phosphate to form 1-acyl-sn-glycerol 3-phosphate (lysophosphatidic acid or LPA). Third, the enzyme 1-acyl-sn-glycerol-3-phosphate acyltransferase converts LPA into phosphatidic acid (PA or 1,2-diacyl-sn-glycerol 3-phosphate) by esterifying an acyl-group to the sn-2 position of the glycerol backbone. PA is then transferred to the inner mitochondrial membrane to continue cardiolipin synthesis. Fourth, magnesium-dependent phosphatidate cytidylyltransferase catalyzes the conversion of PA into CDP-diacylglycerol. Fifth, CDP-diacylglycerol--glycerol-3-phosphate 3-phosphatidyltransferase synthesizes phosphatidylglycerophosphate (PGP). Sixth, phosphatidylglycerophosphatase and protein-tyrosine phosphatase dephosphorylates PGP to form phosphatidylglycerol (PG). Last, cardiolipin synthase catalyzes the synthesis of cardiolipin by transferring a phosphatidyl group from a second CDP-diacylglycerol to PG. It requires a divalent metal cation cofactor. Newly synthesized cardiolipins undergo remodeling, a process carried out by the enzyme tafazzin. A mutated tafazzin gene disrupts this post-synthetic remodeling and causes Barth syndrome (BTHS), an X-linked human disease (PMID: 16973164). BTHS patients seem to lack acyl specificity and consequently, many potential cardiolipin species can exist (PMID: 16226238).

Reactions:
1. NADH + Dihydroxyacetone phosphate + Hydrogen Ion => NAD + Glycerol 3-phosphate; enzyme: Glycerol-3-phosphate dehydrogenase [NAD(+)], cytoplasmic (GPD1)
2. Isotridecanoyl-CoA + Glycerol 3-phosphate => Coenzyme A + LPA(i-13:0/0:0); enzyme: Glycerol-3-phosphate acyltransferase 1, mitochondrial (GPAM)
3. LPA(i-13:0/0:0) + Isopentadecanoyl-CoA => Coenzyme A + PA(i-13:0/i-15:0); enzyme: 1-acyl-sn-glycerol-3-phosphate acyltransferase epsilon (AGPAT5)
4. PA(i-13:0/i-15:0) + Cytidine triphosphate => CDP-DG(i-13:0/i-15:0) + Pyrophosphate; enzyme: Phosphatidate cytidylyltransferase 2 (CDS2); EC 2.7.7.41
5. CDP-DG(i-13:0/i-15:0) + Glycerol 3-phosphate => Cytidine monophosphate + PGP(i-13:0/i-15:0); enzyme: CDP-diacylglycerol--glycerol-3-phosphate 3-phosphatidyltransferase, mitochondrial (PGS1); EC 2.7.8.5
6. Water + PGP(i-13:0/i-15:0) => PG(i-13:0/i-15:0) + Phosphate; enzyme: Phosphatidylglycerophosphatase and protein-tyrosine phosphatase 1 (PTPMT1)
7. PG(i-13:0/i-15:0) + CDP-DG(a-13:0/i-12:0) => Cytidine monophosphate + CL(i-13:0/i-15:0/a-13:0/i-12:0); enzyme: Cardiolipin synthase (CRLS1)

Linked pathways:
Glycolysis via Dihydroxyacetone phosphate

Proteins:
Phosphatidate cytidylyltransferase 2 (CDS2, O95674); Cardiolipin synthase (CRLS1, Q9UJA2); CDP-diacylglycerol--glycerol-3-phosphate 3-phosphatidyltransferase, mitochondrial (PGS1, Q32NB8); Glycerol-3-phosphate acyltransferase 1, mitochondrial (GPAM, Q9HCL2); Glycerol-3-phosphate dehydrogenase [NAD(+)], cytoplasmic (GPD1, P21695); Phosphatidylglycerophosphatase and protein-tyrosine phosphatase 1 (PTPMT1, Q8WUK0); 1-acyl-sn-glycerol-3-phosphate acyltransferase epsilon (AGPAT5, Q9NUQ2)

Metabolites:
CDP-DG(a-13:0/i-12:0); CDP-DG(i-13:0/i-15:0); CL(i-13:0/i-15:0/a-13:0/i-12:0); Coenzyme A; Cytidine monophosphate; Cytidine triphosphate; Dihydroxyacetone phosphate; Glycerol 3-phosphate; Hydrogen Ion; Isopentadecanoyl-CoA; Isotridecanoyl-CoA; LPA(i-13:0/0:0); NAD; NADH; PA(i-13:0/i-15:0); PG(i-13:0/i-15:0); PGP(i-13:0/i-15:0); Phosphate; Pyrophosphate; Water

References:
PMID 16678169, PMID 21173190, PMID 22409430, PMID 18238778, PMID 16460752, PMID 24549054, PMID 7772607, PMID 14702039, PMID 17974005